One subsystem of AGORA2 Escherichia coli KTE118, a genome-scale metabolic model of Escherichia coli KTE118, version 2.01: 3 reactions and 6 genes.

reaction | equation | compartment | EC | gene rule | PMID
3alpha,7alpha,24-trihydroxy-5beta-cholestanoyl-CoA oxidoreductase (NAD) | 25(S)-trihydroxycoprostanoyl-CoA + Nicotinamide adenine dinucleotide <-> 3a,7a-Dihydroxy-5b-24-oxocholestanoyl-CoA + proton + Nicotinamide adenine dinucleotide - reduced | cytosol | - | A1Y5_RS08135 or A1Y5_RS22885 | -
11-Deoxycorticosterone ketol-isomerase | 11-deoxycorticosterone <-> 20-Hydroxy-3-oxopregn-4-en-21-al | cytosol | - | A1Y5_RS05690 or WP_000724161.1 | -
Steryl-Sulfatase | 3beta-hydroxyandrost-5-en-17-one 3-sulfate(1-) + Water -> 3beta-hydroxyandrost-5-en-17-one + proton + sulfate | cytosol | 3.1.6.2 | A1Y5_RS27960 or A1Y5_RS0125845 | -

Genes: A1Y5_RS08135, A1Y5_RS22885, A1Y5_RS05690, WP_000724161.1, A1Y5_RS27960, A1Y5_RS0125845

Subsystem: Steroid metabolism